Organism: Homo sapiens
Category: Metabolic

Reactions and transport
1. NADH + Dihydroxyacetone phosphate + Hydrogen Ion => NAD + Glycerol 3-phosphate; catalyst: Glycerol-3-phosphate dehydrogenase [NAD(+)], cytoplasmic (GPD1)
2. Isoheneicosanoyl-CoA + Glycerol 3-phosphate => Coenzyme A + LPA(i-21:0/0:0); catalyst: Glycerol-3-phosphate acyltransferase 1, mitochondrial (GPAM)
3. LPA(i-21:0/0:0) + Decanoyl-CoA => Coenzyme A + PA(i-21:0/10:0); catalyst: 1-acyl-sn-glycerol-3-phosphate acyltransferase alpha (AGPAT1)
4. PA(i-21:0/10:0) + Water => DG(i-21:0/10:0/0:0) + Phosphate; catalyst: Phosphatidate phosphatase LPIN1 (LPIN1)
5. Isotetracosanoyl-CoA + DG(i-21:0/10:0/0:0) => Coenzyme A + TG(i-21:0/10:0/i-24:0); catalyst: Diacylglycerol O-acyltransferase 1 (DGAT1)

Linked pathways
Glycolysis via Dihydroxyacetone phosphate

Proteins
Glycerol-3-phosphate acyltransferase 1, mitochondrial (GPAM, Q9HCL2); Glycerol-3-phosphate dehydrogenase [NAD(+)], cytoplasmic (GPD1, P21695); 1-acyl-sn-glycerol-3-phosphate acyltransferase alpha (AGPAT1, Q99943); Diacylglycerol O-acyltransferase 1 (DGAT1, O75907); Phosphatidate phosphatase LPIN1 (LPIN1, Q14693)

Metabolites
Coenzyme A; DG(i-21:0/10:0/0:0); Decanoyl-CoA; Dihydroxyacetone phosphate; Glycerol 3-phosphate; Hydrogen Ion; Isoheneicosanoyl-CoA; Isotetracosanoyl-CoA; LPA(i-21:0/0:0); NAD; NADH; PA(i-21:0/10:0); Phosphate; TG(i-21:0/10:0/i-24:0); Water

Summary
A triglyceride (TG, triacylglycerol, TAG, or triacylglyceride) is an ester derived from glycerol and three fatty acids. Triglycerides are the main constituents of body fat in humans and other animals, as well as vegetable fat. They are also present in the blood to enable the bidirectional transference of adipose fat and blood glucose from the liver, and are a major component of human skin oils. (Wikipedia) De novo biosynthesis of triglycerides is also known as the phosphatidic acid pathway, and it is mainly associated with the liver and adipose tissue. All membrane-localized enzymes are coloured dark green in the image. First, dihydroxyacetone phosphate (or glycerone phosphate) from glycolysis is used by the cytosolic enzyme glycerol-3-phosphate dehydrogenase [NAD(+)] to synthesize sn-glycerol 3-phosphate. Second, the mitochondrial outer membrane enzyme glycerol-3-phosphate acyltransferase esterifies an acyl-group to the sn-1 position of sn-glycerol 3-phosphate to form 1-acyl-sn-glycerol 3-phosphate (lysophosphatidic acid or LPA). The next three steps are localized to the endoplasmic reticulum membrane. The enzyme 1-acyl-sn-glycerol-3-phosphate acyltransferase converts LPA into phosphatidic acid (1,2-diacyl-sn-glycerol 3-phosphate) by esterifying an acyl-group to the sn-2 position of the glycerol backbone. Next, magnesium-dependent phosphatidate phosphatase catalyzes the conversion of phosphatidic acid into diacylglycerol. Last, the enzyme diacylglycerol O-acyltransferase synthesizes triacylglycerol from diacylglycerol and a fatty acyl-CoA.

References
PMID 18238778, PMID 21873652, PMID 16214399, PMID 8944226, PMID 24549054, PMID 7772607, PMID 14702039, PMID 17974005

Pathway: De Novo Triacylglycerol Biosynthesis TG(i-21:0/10:0/i-24:0) (SMP0040736, PW041640)